Cysteine and methionine metabolism in Lactococcus lactis subsp. lactis (strain CV56)
Subsystem of Path2Models BMID000000142706, a genome-scale metabolic model of Lactococcus lactis subsp. lactis (strain CV56). It holds 26 reactions and 20 genes.
The model assigns no subsystems; reactions are grouped by the KEGG pathway of their KEGG reaction, so a group may be only a fragment of its pathway. Arrows are two-way because the pipeline did not curate directions.

1. ATP:L-aspartate 4-phosphotransferase, EC 2.7.2.4
   ATP + L-aspartate(1-) <=> 4-phosphonato-L-aspartic acid(2-) + ADP  (intracellular)
   Genes: CVCAS_0702

2. L-Aspartate-4-semialdehyde:NADP+ oxidoreductase (phosphorylating), EC 1.2.1.11
   H(+) + 4-phosphonato-L-aspartic acid(2-) + NADPH <=> L-aspartate 4-semialdehyde + NADP(+) + phosphate  (intracellular)
   Genes: CVCAS_1530

3. L-Homoserine:NAD+ oxidoreductase, EC 1.1.1.3
   H(+) + NADH(2-) + L-aspartate 4-semialdehyde <=> L-homoserine zwitterion + NAD(+)  (intracellular)
   Genes: CVCAS_1131

4. L-homoserine:NADP+ oxidoreductase, EC 1.1.1.3
   H(+) + L-aspartate 4-semialdehyde + NADPH <=> L-homoserine zwitterion + NADP(+)  (intracellular)
   Genes: CVCAS_1131

5. Succinyl-CoA:L-homoserine O-succinyltransferase, EC 2.3.1.46
   CoA + O-succinyl-L-homoserinate(1-) <=> L-homoserine zwitterion + succinyl-CoA(5-)  (intracellular)
   Genes: CVCAS_1918

6. 3-Mercaptolactate:NAD+ oxidoreductase, EC 1.1.1.27
   H(+) + NADH(2-) + 3-mercaptopyruvate <=> NAD(+) + 3-Mercaptolactate  (intracellular)
   Genes: CVCAS_0359 or CVCAS_1100 or CVCAS_1299

7. Methylthioadenosine methylthioribohydrolase, EC 3.2.2.16, 3.2.2.9
   adenine + 5-S-methyl-5-thio-alpha-D-ribofuranose <=> 5'-S-methyl-5'-thioadenosine + H2O  (intracellular)
   Genes: CVCAS_1820

8. L-cystathionine L-homocysteine-lyase (deaminating; pyruvate-forming), EC 4.4.1.8
   H2O + L-cystathionine dizwitterion <=> homocysteine zwitterion + NH4(+) + pyruvate  (intracellular)
   Genes: CVCAS_0745 or CVCAS_1916

9. 5-Methyltetrahydropteroyltri-L-glutamate:L-homocysteine S-methyltransferase, EC 2.1.1.14
   homocysteine zwitterion + 5-methyltetrahydropteroyltri-L-glutamate(4-) <=> tetrahydropteroyltri-L-glutamate(4-) + L-methionine zwitterion  (intracellular)
   Genes: CVCAS_1221

10. ATP:L-methionine S-adenosyltransferase, EC 2.5.1.6
   H2O + ATP + L-methionine zwitterion <=> diphosphate(3-) + S-adenosyl-L-methionine + phosphate  (intracellular)
   Genes: CVCAS_1901

11. S-Adenosyl-L-methionine:L-homocysteine S-methyltransferase, EC 2.1.1.-, 2.1.1.10
   H(+) + S-adenosyl-L-homocysteine + L-methionine zwitterion <=> homocysteine zwitterion + S-adenosyl-L-methionine  (intracellular)
   Genes: CVCAS_1221

12. S-(5-deoxy-D-ribos-5-yl)-L-homocysteine homocysteine-lyase [(4S)-4,5-dihydroxypentan-2,3-dione-forming], EC 4.4.1.21
   homocysteine zwitterion + (S)-4,5-dihydroxypentane-2,3-dione <=> S-(5-deoxy-D-ribos-5-yl)-L-homocysteine zwitterion  (intracellular)
   Genes: CVCAS_0248

13. S-Adenosyl-L-homocysteine homocysteinylribohydrolase, EC 3.2.2.9
   adenine + S-(5-deoxy-D-ribos-5-yl)-L-homocysteine zwitterion <=> S-adenosyl-L-homocysteine + H2O  (intracellular)
   Genes: CVCAS_1820

14. O4-succinyl-L-homoserine:hydrogen sulfide S-(3-amino-3-carboxypropyl)transferase, EC 2.5.1.-, 2.5.1.48, 4.2.99.9
   O-succinyl-L-homoserinate(1-) + hydrogen sulfide <=> homocysteine zwitterion + succinate(2-)  (intracellular)
   Genes: CVCAS_1917

15. O-acetyl-L-homoserine acetate-lyase (L-homocysteine forming), EC 2.5.1.49
   H(+) + thioredoxin + trioxidosulfanidosulfate(1-) + O-acetyl-L-homoserine zwitterion <=> homocysteine zwitterion + thioredoxin disulfide + acetate + HSO(3)(-)  (intracellular)
   Genes: CVCAS_1917 or CVCAS_0070

16. O3-acetyl-L-serine:hydrogen-sulfide 2-amino-2-carboxyethyltransferase, EC 2.5.1.47, 2.5.1.49, 2.5.1.65, 4.2.99.8
   acetate + L-cysteine zwitterion <=> O-acetyl-L-serine zwitterion + hydrogen sulfide  (intracellular)
   Genes: CVCAS_0449 or CVCAS_0746

17. acetyl-CoA:L-serine O-acetyltransferase, EC 2.3.1.30
   CoA + O-acetyl-L-serine zwitterion <=> acetyl-CoA(4-) + L-serine  (intracellular)
   Genes: CVCAS_1790

18. L-Serine hydro-lyase, EC 4.3.1.17
   2-aminoacrylic acid + H2O <=> L-serine  (intracellular)
   Genes: CVCAS_0788 or CVCAS_0789

19. L-Cysteine hydrogen-sulfide-lyase (deaminating; pyruvate-forming), EC 4.1.99.1, 4.4.1.1, 4.4.1.8
   H2O + L-cysteine zwitterion <=> H(+) + NH4(+) + pyruvate + hydrogen sulfide  (intracellular)
   Genes: CVCAS_0745 or CVCAS_1916

20. O-acetyl-L-homoserine:hydrogen sulfide S-(3-amino-3-carboxypropyl)transferase, EC 2.5.1.49, 4.2.99.10, 4.2.99.8
   O-acetyl-L-homoserine zwitterion + hydrogen sulfide <=> homocysteine zwitterion + acetate  (intracellular)
   Genes: CVCAS_0070 or CVCAS_1917

21. O-Acetyl-L-homoserine succinate-lyase (adding cysteine), EC 2.5.1.48, 2.5.1.49, 4.2.99.9
   H(+) + acetate + L-cystathionine dizwitterion <=> L-cysteine zwitterion + O-acetyl-L-homoserine zwitterion  (intracellular)
   Genes: CVCAS_1917

22. O-Succinyl-L-homoserine succinate-lyase (adding cysteine), EC 2.5.1.48, 4.2.99.9
   H(+) + succinate(2-) + L-cystathionine dizwitterion <=> L-cysteine zwitterion + O-succinyl-L-homoserinate(1-)  (intracellular)
   Genes: CVCAS_1917

23. O-Succinyl-L-homoserine succinate-lyase (deaminating; 2-oxobutanoate-forming), EC 2.5.1.48, 4.2.99.9
   H(+) + H2O + O-succinyl-L-homoserinate(1-) <=> 2 H(+) + NH4(+) + 2-oxobutanoate + succinate(2-)  (intracellular)
   Genes: CVCAS_1917

24. L-Cystine L-Cysteine-lyase (deaminating), EC 4.4.1.1, 4.4.1.8
   H2O + L-cystine zwitterion <=> NH4(+) + pyruvate + 3-disulfanyl-L-alanine zwitterion  (intracellular)
   Genes: CVCAS_0745 or CVCAS_1916

25. 5-Methyltetrahydrofolate:L-homocysteine S-methyltransferase, EC 2.1.1.13, 2.1.1.14
   L-methionine zwitterion + (6S)-5,6,7,8-tetrahydrofolate <=> homocysteine zwitterion + 5-methyltetrahydrofolate(2-)  (intracellular)
   Genes: CVCAS_1221

26. Trimethylaminoacetate:L-homosysteine S-methyltransferase, EC 2.1.1.5
   homocysteine zwitterion + betaine <=> N,N-dimethylglycine zwitterion + L-methionine zwitterion  (intracellular)
   Genes: CVCAS_1221